Pathway: Degradation of aromatic compounds - Pseudarthrobacter sp. So.54
KEGG pathway psso01220
Organism: Pseudarthrobacter sp. So.54 (Prokaryotes > Bacteria > Actinomycetota > Pseudarthrobacter)
Projected from a reference pathway through KEGG orthologs, so not all of it need apply to this organism.
Only part of this genome's gene assignments is listed here.
Class: Pathway map

## Reactions
- 3,4-Dihydroxybenzoate => 3-Carboxy-cis,cis-muconate. 3,4-Dihydroxybenzoate + Oxygen <=> 3-Carboxy-cis,cis-muconate (R01631, EC 1.13.11.3). Catalysed by protocatechuate 3,4-dioxygenase, alpha subunit: pcaG (ACOM2C_12340).
- 1-Hydroxymethylnaphthalene => 1-Naphthaldehyde. 1-Hydroxymethylnaphthalene + NAD+ <=> 1-Naphthaldehyde + NADH + H+ (R06917, EC 1.1.1.1). Catalysed by alcohol dehydrogenase, propanol-preferring: adhP (ACOM2C_08890).
- (2-Naphthyl)methanol => 2-Naphthaldehyde. (2-Naphthyl)methanol + NAD+ <=> 2-Naphthaldehyde + NADH + H+ (R06927, EC 1.1.1.1). Catalysed by alcohol dehydrogenase, propanol-preferring: adhP.
